Reactions with no subsystem in Lactobacillus plantarum WCFS1
Subsystem of AGORA 1.03 Lactobacillus plantarum WCFS1, a genome-scale metabolic model of Lactobacillus plantarum WCFS1. It holds 8 reactions and 16 genes.

1. ATP synthase (four protons for one ATP) (ATPS4)
   ADP [cytosol] + 4 H+ [extracellular space] + phosphate [cytosol] → ATP [cytosol] + H2O [cytosol] + 3 H+ [cytosol]
   Genes: 220668.9.peg.1996 and 220668.9.peg.1997 and 220668.9.peg.1998 and 220668.9.peg.1999 and 220668.9.peg.2000 and 220668.9.peg.2001 and 220668.9.peg.2002 and 220668.9.peg.2003

2. cytochrome oxidase bd (ubiquinol-8: 2 protons) (CYTBD)
   2 H+ [cytosol] + 0.5 O2 [cytosol] + Ubiquinol-8 [cytosol] → H2O [cytosol] + 2 H+ [extracellular space] + Ubiquinone-8 [cytosol]
   Genes: 220668.9.peg.951 and 220668.9.peg.952 and 220668.9.peg.953 and 220668.9.peg.954

3. hydrogenase (ubiquinone-8: 2 protons) (HYD1)
   Hydrogen [cytosol] + 2 H+ [cytosol] + Ubiquinone-8 [cytosol] → 2 H+ [extracellular space] + Ubiquinol-8 [cytosol]
   Genes: 220668.9.peg.951

4. NADH dehydrogenase (ubiquinone-8 ) (NADH5)
   H+ + NADH + Ubiquinone-8 → NAD+ + Ubiquinol-8  (cytosol)
   Genes: 220668.9.peg.2477 or 220668.9.peg.266 or 220668.9.peg.51 or 220668.9.peg.647

5. NADH dehydrogenase (demethylmenaquinone-8 & 0 protons) (NADH9)
   2-Demethylmenaquinone 8 + H+ + NADH → 2-Demethylmenaquinol 8 + NAD+  (cytosol)
   Genes: 220668.9.peg.2477 or 220668.9.peg.266 or 220668.9.peg.51 or 220668.9.peg.647

6. biomass524
   0.020024 acyl carrier protein + 0.016391 Peptidoglycan polymer (n subunits) + 0.31096 L-alanine + 0.020024 S-Adenosyl-L-methionine + 0.22477 L-argininium(1+) + 0.17239 L-asparagine + 0.17239 L-aspartate(1-) + 40.0531 ATP + 0.020024 calcium(2+) + 0.020024 Chloride + 0.020024 CoA + 0.020024 Co2+ + 0.040362 CTP + 0.020024 Cu2+ + 0.066193 L-cysteine + 0.0098522 dATP + 0.0098522 dCTP + 0.0098522 dGTP + DNA replication + 0.0098522 dTTP + 0.020024 FAD + 0.020024 Fe2+ + 0.020024 Fe3+ + 0.30335 L-glutamine + 0.30335 L-glutamate(1-) + 0.47573 Glycine + 0.065512 GTP + 35.2379 H2O + 0.095242 L-histidine + 0.3143 L-isoleucine + 0.020024 potassium + 0.40383 L-leucine + 0.37621 L-lysinium(1+) + 0.13191 L-methionine + 0.020024 magnesium + 0.020024 Mn2+ + 0.020024 NAD+ + 0.020024 NADP+ + 0.20477 L-phenylalanine + 0.18715 L-proline + Protein biosynthesis + 0.020024 Pyridoxal 5-phosphate + 0.020024 Riboflavin + RNA transcription + 0.25191 L-serine + 0.020024 sulfate + 0.016391 minor teichoic acid (acetylgalactosamine glucose phosphate, n=30) + 0.21715 L-threonine + 0.063336 L-tryptophan + 0.12905 L-tyrosine + 0.016391 Undecaprenyl diphosphate + 0.043607 UTP + 0.35763 L-valine + 0.020024 Zinc → 0.016391 Peptidoglycan polymer (n-1 subunits) + 40 ADP + 0.020024 apoprotein + Produced biomass + 40 H+ + 39.98 phosphate + 0.16341 Diphosphate  (cytosol)

7. cytochrome oxidase bd (menaquinol-8: 2 protons) (CYTBD2)
   2 H+ [cytosol] + Menaquinol 8 [cytosol] + 0.5 O2 [cytosol] → H2O [cytosol] + 2 H+ [extracellular space] + Menaquinone 8 [cytosol]
   Genes: 220668.9.peg.951 and 220668.9.peg.952

8. NADH dehydrogenase (menaquinone-8 & 0 protons) (NADH10)
   H+ + Menaquinone 8 + NADH → Menaquinol 8 + NAD+  (cytosol)
   Genes: 220668.9.peg.2477 or 220668.9.peg.266 or 220668.9.peg.51 or 220668.9.peg.647

Genes: 220668.9.peg.1996, 220668.9.peg.1997, 220668.9.peg.1998, 220668.9.peg.1999, 220668.9.peg.2000, 220668.9.peg.2001, 220668.9.peg.2002, 220668.9.peg.2003, 220668.9.peg.951, 220668.9.peg.952, 220668.9.peg.953, 220668.9.peg.954, 220668.9.peg.2477, 220668.9.peg.266, 220668.9.peg.51, 220668.9.peg.647